SRR9222246.asm1 (Gibbons-Lab/2021_microbiome_course_data): Transport, Outer Membrane Porin
Organism: an organism or community that the file does not name
60 reactions and 1 gene.
The model file names no subsystems; reactions are grouped by the subsystem or pathway that their identifiers have in BiGG, VMH, KEGG or MetaCyc, so a group may be only a fragment of its pathway.

1. 23cAMP transport via diffusion (extracellular to periplasm)
   2',3'-Cyclic AMP [extracellular space] <=> 2',3'-Cyclic AMP [periplasm]
   MetaNetX MNXR94718

2. 23cCMP transport via diffusion (extracellular to periplasm)
   2',3'-Cyclic CMP [extracellular space] <=> 2',3'-Cyclic CMP [periplasm]
   MetaNetX MNXR94720

3. 23cGMP transport via diffusion (extracellular to periplasm)
   2',3'-Cyclic GMP [extracellular space] <=> 2',3'-Cyclic GMP [periplasm]
   MetaNetX MNXR94721

4. 23cUMP transport via diffusion (extracellular to periplasm)
   2',3'-Cyclic UMP [extracellular space] <=> 2',3'-Cyclic UMP [periplasm]
   MetaNetX MNXR94726

5. Meso-2,6-Diaminoheptanedioate transport via diffusion (extracellular to periplasm)
   Meso-2,6-Diaminoheptanedioate [extracellular space] <=> Meso-2,6-Diaminoheptanedioate [periplasm]
   MetaNetX MNXR94741

6. N-Acetyl-D-glucosamine transport via diffusion (extracellular to periplasm)
   N-Acetyl-D-glucosamine [extracellular space] <=> N-Acetyl-D-glucosamine [periplasm]
   MetaNetX MNXR95252

7. N-acetyl-D-mannosamine transport via diffusion (extracellular to periplasm)
   N-Acetyl-D-mannosamine [extracellular space] <=> N-Acetyl-D-mannosamine [periplasm]
   MetaNetX MNXR95277

8. Adenine transport via diffusion (extracellular to periplasm)
   Adenine [extracellular space] <=> Adenine [periplasm]
   MetaNetX MNXR95445

9. L-alanine transport via diffusion (extracellular to periplasm)
   L-Alanine [extracellular space] <=> L-Alanine [periplasm]
   MetaNetX MNXR95706

10. GlcNAc-anhMurNAc transport via diffusion (extracellular to periplasm)
   N-Acetyl-D-glucosamine(anhydrous)N-Acetylmuramic acid [extracellular space] <=> N-Acetyl-D-glucosamine(anhydrous)N-Acetylmuramic acid [periplasm]
   MetaNetX MNXR95839

11. Arbutin transport via diffusion (extracellular to periplasm)
   Arbutin [extracellular space] => Arbutin [periplasm]
   Rhea 35023, 35024; MetaNetX MNXR95933

12. L-arabinose transport via diffusion (extracellular to periplasm)
   L-Arabinose [extracellular space] <=> L-Arabinose [periplasm]
   MetaNetX MNXR95913

13. L-arginine transport via diffusion (extracellular to periplasm)
   L-Arginine [extracellular space] <=> L-Arginine [periplasm]
   Rhea 32143, 32144; MetaNetX MNXR95951

14. Beta-alanine transport via diffusion (extracellular to periplasm)
   Beta-Alanine [extracellular space] <=> Beta-Alanine [periplasm]
   MetaNetX MNXR95682

15. Calcium (Ca+2) transport via diffusion (extracellular to periplasm), EC 3.6.3.8
   Calcium [extracellular space] <=> Calcium [periplasm]
   Rhea 29671, 29672; MetaNetX MNXR96436

16. Cadmium (Cd+2) transport via diffusion (extracellular to periplasm)
   Cadmium [extracellular space] <=> Cadmium [periplasm]
   Rhea 28707, 28708; MetaNetX MNXR96499

17. Choline transport via diffusion (extracellular to periplasm)
   Choline [extracellular space] <=> Choline [periplasm]
   Rhea 32751, 32752; MetaNetX MNXR96693

18. Chitobiose transport via diffusion (extracellular to periplasm)
   N,N'-diacetylchitobiose [extracellular space] <=> N,N'-diacetylchitobiose [periplasm]
   MetaNetX MNXR138171

19. CO2 transport via diffusion (extracellular to periplasm)
   CO2 [extracellular space] <=> CO2 [periplasm]
   Genes: none (spontaneous)
   MetaNetX MNXR96810

20. Cytidine transport via diffusion (extracellular to periplasm)
   Cytidine [extracellular space] <=> Cytidine [periplasm]
   MetaNetX MNXR97043

21. D-serine transport via diffusion (extracellular to periplasm)
   D-Serine [extracellular space] <=> D-Serine [periplasm]
   Rhea 29455, 29456; MetaNetX MNXR97799

22. Iron (II) transport via diffusion (extracellular to periplasm)
   Fe2+ [extracellular space] <=> Fe2+ [periplasm]
   Rhea 28486, 28487; MetaNetX MNXR99505

23. Formamide transport via diffusion extracellular to periplasm
   Formamide [extracellular space] <=> Formamide [periplasm]
   MetaNetX MNXR99611

24. D-glucosamine transport via diffusion (extracellular to periplasm)
   D-Glucosamine [extracellular space] <=> D-Glucosamine [periplasm]
   MetaNetX MNXR100035

25. L-glutamine transport via diffusion (extracellular to periplasm)
   L-Glutamine [extracellular space] <=> L-Glutamine [periplasm]
   MetaNetX MNXR100259

26. Glycine betaine transport via diffusion (extracellular to periplasm)
   Glycine betaine [extracellular space] <=> Glycine betaine [periplasm]
   Rhea 28943, 28944; MetaNetX MNXR100317

27. Guanosine transport via diffusion (extracellular to periplasm)
   Guanosine [extracellular space] <=> Guanosine [periplasm]
   MetaNetX MNXR100433

28. H2O transport via diffusion (extracellular to periplasm)
   H2O [extracellular space] <=> H2O [periplasm]
   Genes: none (spontaneous)
   Rhea 29667, 29668; MetaNetX MNXR98641

29. L-histidine transport via diffusion (extracellular to periplasm)
   L-Histidine [extracellular space] <=> L-Histidine [periplasm]
   MetaNetX MNXR100649

30. L-isoleucine transport via diffusion (extracellular to periplasm)
   L-Isoleucine [extracellular space] <=> L-Isoleucine [periplasm]
   MetaNetX MNXR100824

31. L-lysine transport via diffusion (extracellular to periplasm)
   L-Lysine [extracellular space] <=> L-Lysine [periplasm]
   MetaNetX MNXR101269

32. D-Malate transport via diffusion (extracellular to periplasm)
   D-Malate [extracellular space] <=> D-Malate [periplasm]
   MetaNetX MNXR101341

33. Malate transport via diffusion (extracellular to periplasm)
   L-Malate [extracellular space] <=> L-Malate [periplasm]
   MetaNetX MNXR101367

34. D-mannose transport via diffusion (extracellular to periplasm)
   D-Mannose [extracellular space] <=> D-Mannose [periplasm]
   MetaNetX MNXR101402

35. Methanol transport via diffusion (extracellular to periplasm)
   Methanol [extracellular space] <=> Methanol [periplasm]
   Genes: none (spontaneous)
   Rhea 34871, 34872; MetaNetX MNXR101464

36. L-methionine transport via diffusion (extracellular to periplasm)
   L-Methionine [extracellular space] <=> L-Methionine [periplasm]
   MetaNetX MNXR101493

37. Magnesium (Mg+2) transport via diffusion (extracellular to periplasm)
   Magnesium [extracellular space] <=> Magnesium [periplasm]
   Rhea 29827, 29828; MetaNetX MNXR101507

38. S-methyl-L-methionine transport via diffusion (extracellular to periplasm)
   S-Methyl-L-methionine [extracellular space] <=> S-Methyl-L-methionine [periplasm]
   MetaNetX MNXR101659

39. Manganese (Mn+2) transport via diffusion (extracellular to periplasm)
   Manganese [extracellular space] <=> Manganese [periplasm]
   Rhea 28699, 28700; MetaNetX MNXR101670

40. Ammonia transport via diffusion (extracellular to periplasm)
   Ammonium [extracellular space] <=> Ammonium [periplasm]
   Genes: none (spontaneous)
   Rhea 28747, 28748; MetaNetX MNXR101950

41. Oxygen transport via diffusion (extracellular to periplasm)
   O2 [extracellular space] <=> O2 [periplasm]
   Genes: none (spontaneous)
   MetaNetX MNXR102090

42. Phenethylacetaldehyde transport via diffusion (extracellular to periplasm)
   Phenylacetaldehyde [extracellular space] <=> Phenylacetaldehyde [periplasm]
   MetaNetX MNXR102312

43. Phenethylamine transport via diffusion (extracellular to periplasm)
   Phenethylamine [extracellular space] <=> Phenethylamine [periplasm]
   Rhea 29743, 29744; MetaNetX MNXR102462

44. L-phenylalanine transport via diffusion (extracellular to periplasm)
   L-Phenylalanine [extracellular space] <=> L-Phenylalanine [periplasm]
   Rhea 27950, 27951; MetaNetX MNXR102637

45. Putrescine transport via diffusion (extracellular to periplasm)
   Putrescine [extracellular space] <=> Putrescine [periplasm]
   MetaNetX MNXR103339

46. Raffinose transport transport via diffusion extracellular to periplasm
   Raffinose [extracellular space] <=> Raffinose [periplasm]
   MetaNetX MNXR103418

47. Ribose transport via diffusion (extracellular to periplasm)
   D-Ribose [extracellular space] <=> D-Ribose [periplasm]
   MetaNetX MNXR104036

48. L-serine transport via diffusion (extracellular to periplasm)
   L-Serine [extracellular space] <=> L-Serine [periplasm]
   Rhea 35031, 35032; MetaNetX MNXR104354

49. Sulfite transport via diffusion (extracellular to periplasm)
   Sulfite [extracellular space] <=> Sulfite [periplasm]
   MetaNetX MNXR104460

50. Sulfate transport via diffusion (extracellular to periplasm)
   Sulfate [extracellular space] <=> Sulfate [periplasm]
   Genes: k141_25_35
   Rhea 34983, 34984; MetaNetX MNXR104469

51. Sucrose transport transport via diffusion (extracellular to periplasm)
   Sucrose [extracellular space] <=> Sucrose [periplasm]
   MetaNetX MNXR104641

52. D Tagatose transport via diffusion extracellular to periplasm
   D-Tagatose [extracellular space] <=> D-Tagatose [periplasm]
   MetaNetX MNXR104707

53. Tetrathionate transport via diffusion extracellular to periplasm
   Tetrathionate [extracellular space] <=> Tetrathionate [periplasm]
   MetaNetX MNXR104796

54. L-threonine transport via diffusion (extracellular to periplasm)
   L-Threonine [extracellular space] <=> L-Threonine [periplasm]
   Rhea 35019, 35020; MetaNetX MNXR104852

55. Trehalose transport via diffusion (extracellular to periplasm)
   Trehalose [extracellular space] <=> Trehalose [periplasm]
   Rhea 17629, 17630; MetaNetX MNXR104933

56. L-tryptophan transport via diffusion (extracellular to periplasm)
   L-Tryptophan [extracellular space] <=> L-Tryptophan [periplasm]
   MetaNetX MNXR104949

57. L-tyrosine transport via diffusion (extracellular to periplasm)
   L-Tyrosine [extracellular space] <=> L-Tyrosine [periplasm]
   MetaNetX MNXR105002

58. UDPgalactose transport via diffusion (extracellular to periplasm)
   UDPgalactose [extracellular space] <=> UDPgalactose [periplasm]
   MetaNetX MNXR105061

59. Uric acid transport
   Urate [extracellular space] <=> Urate [periplasm]

60. L-valine transport via diffusion (extracellular to periplasm)
   L-Valine [extracellular space] <=> L-Valine [periplasm]
   Rhea 29703, 29704; MetaNetX MNXR105190